One subsystem of Model Exported from COBRA Toolbox (emilpaulitz/PCM), a genome-scale metabolic model of an organism or community that the file does not name: 4 reactions and 4 genes.

- Adenosine 5-triphosphate + Glucose + H+, proton => Adenosine 5-diphosphate + D-Glucose 6-phosphate in the chloroplast. ATP:D-glucose 6-phosphotransferase (EC 2.7.1.1, 2.7.1.2), encoded by LOC112287299 or LOC112291479.
- 2 H+, proton + Glucose 1-phosphate <=> D-Glucose 6-phosphate in the chloroplast. alpha-D-glucose 1,6-phosphomutase (EC 5.4.2.2), encoded by LOC112286951 or LOC112292642.
- beta-D-glucose 6-phosphate <=> Glucose 1-phosphate in the chloroplast. Phosphoglucomutase (EC 5.4.2.2), encoded by LOC112286951 or LOC112292642.
- H2O, water + D-Glucono-1,5-lactone => D-Gluconic acid in the chloroplast. D-glucono-1,5-lactone lactonohydrolase (EC 3.1.1.17), no gene assigned. Evidence and GPR from Uniprot or BRENDA

Subsystem: MetaCyc:glucose and glucose-1-phosphate degradation